redball (asaldivar93/haematococcus_lacustris): G_Nitrogen metabolism;Histidine metabolism
Organism: an organism or community that the file does not name
4 reactions.

- L-Histidine → Ammonium + Urocanate in the cytoplasm. histidase, no gene assigned.
- H2O + Urocanate → 4-Imidazolone-5-propanoate + H+ in the cytoplasm. urocanase (EC 4.2.1.49), no gene assigned.
- 4-Imidazolone-5-propanoate + H+ + 3 H2O + 2 NAD+ → 4-oxoglutaramate + Formate + 2 NADH + Ammonium in the cytoplasm. 4-oxoglutaramate generation (non-enzymatic), no gene assigned.
- 4-oxoglutaramate + H2O → 2-Oxoglutarate + Ammonium in the cytoplasm. Hydrolysis (non-enzymatic), no gene assigned.